AGORA2 Escherichia coli KTE206: Alanine and aspartate metabolism
Organism: Escherichia coli KTE206
12 reactions and 17 genes.

1. Alanine Racemase (ALAR), EC 5.1.1.1
   L-alanine ⇌ D-alanine  (cytosol)
   Genes: 1181752.3.1517.peg or 1181752.3.4521.peg
   Rhea 20252; KEGG R00401; MetaNetX MNXR95693

2. D-alanine--D-alanine ligase (EC 6.3.2.4) (ALAALA)
   2 D-alanine + ATP → ADP + D-Alanyl-D-alanine + H+ + phosphate  (cytosol)
   MetaNetX MNXR614

3. D-Amino acid dehydrogenase (DAAD), EC 1.4.99.1
   D-alanine + FAD + H2O → FADH2 + Ammonium + Pyruvate  (cytosol)
   Genes: A15M_RS15890 or WP_001266908.1
   MetaNetX MNXR82105

4. N-Acetyl-L-Aspartate Amidohydrolase (NACASPAH), EC 3.5.1.15
   N-acetyl-L-aspartate(2-) + H2O → Acetate + L-aspartate  (cytosol)
   Genes: A15M_RS13455
   MetaNetX MNXR101806

5. Argininosuccinate Synthase (ARGSS), EC 6.3.4.5
   L-aspartate + ATP + L-citrulline → AMP + N(omega)-(L-Arginino)succinate + H+ + Diphosphate  (cytosol)
   Genes: 1181752.3.3591_23.peg
   Rhea 10935; KEGG R01954; MetaNetX MNXR95949

6. Argininosuccinate Lyase (ARGSL), EC 4.3.2.1
   N(omega)-(L-Arginino)succinate ⇌ L-arginine + Fumarate  (cytosol)
   Genes: 1181752.3.1418_25.peg or 1181752.3.4423_26.peg
   Rhea 24023; KEGG R01086; MetaNetX MNXR95948

7. Asparagine Synthase (Glutamine-Hydrolysing) (ASNS1), EC 6.3.5.4
   L-aspartate + ATP + L-glutamine + H2O → AMP + L-asparagine + L-glutamate + H+ + Diphosphate  (cytosol)
   Genes: 1181752.3.974_11.peg
   Rhea 12231; KEGG R00578; MetaNetX MNXR96059

8. L Aspartate ammonia ligase ADP forming (ASPNH4L)
   L-aspartate + ATP + Ammonium ⇌ ADP + L-asparagine + H+ + phosphate  (cytosol)
   Genes: A15M_RS07230
   MetaNetX MNXR93660

9. L-Asparagine Amidohydrolase / Cyanoamino Acid Metabolism / Nitrogen Metabolism Ec:3.5.1.1 Ec:3.5.1.38 (r0127)
   L-asparagine + H2O → L-aspartate + Ammonium  (cytosol)
   Genes: 1181752.3.2043_16.peg or 1181752.3.3315_15.peg
   MetaNetX MNXR81754

10. asparagine synthetase (ASNS2), EC 6.3.1.1
   L-aspartate + ATP + Ammonium → AMP + L-asparagine + H+ + Diphosphate  (cytosol)
   Genes: 1181752.3.4194.peg
   MetaNetX MNXR81756

11. L-aspartase (ASPT), EC 4.3.1.1
   L-aspartate → Fumarate + Ammonium  (cytosol)
   Genes: A15M_RS01285 or WP_000069437.1
   Rhea 16604; KEGG R00490; MetaNetX MNXR96099

12. Aspartate Transaminase (ASPTA), EC 2.6.1.1
   2-Oxoglutarate + L-aspartate ⇌ L-glutamate + Oxaloacetate  (cytosol)
   Genes: 1181752.3.1226.peg or 1181752.3.31.peg
   Rhea 21827; KEGG R00355; MetaNetX MNXR96079

Genes: 1181752.3.1517.peg, 1181752.3.4521.peg, 1181752.3.1418_25.peg, 1181752.3.4423_26.peg, 1181752.3.3591_23.peg, 1181752.3.974_11.peg, 1181752.3.4194.peg, A15M_RS07230, A15M_RS01285, WP_000069437.1, 1181752.3.1226.peg, 1181752.3.31.peg, A15M_RS15890, WP_001266908.1, A15M_RS13455, 1181752.3.2043_16.peg, 1181752.3.3315_15.peg